# Bacterial chemotaxis - Bradyrhizobium sp. ORS 285
KEGG pathway bro02030
Organism: Bradyrhizobium sp. ORS 285 (Prokaryotes > Bacteria > Alphaproteobacteria > Bradyrhizobium)
Genes are placed on KEGG's reference pathway by orthology. The organism may not use every step.
Class: Cellular Processes > Cell motility

[Interactions and regulation (reference wiring, genes placed by orthology)]
- cheA activates cheY/BRAD285_7149 [cheY]/BRAD285_6037 [cheY] and cheB/BRAD285_5068 [cheB]/BRAD285_5064 [cheBR] by phosphorylation.
- cheB/BRAD285_5068 [cheB]/BRAD285_5064 [cheBR] activates and inhibits protein of unknown function group (protein of unknown function, putative sensory transducer protein, BRAD285_6618 [mcp], BRAD285_0886 [mcp], BRAD285_3449 [mcp], BRAD285_2670 [mcp], BRAD285_5909 [mcp], BRAD285_0180 [mcp], BRAD285_7635 [mcp], BRAD285_0227 [mcp], BRAD285_0255 [mcp], BRAD285_5248 [mcp], BRAD285_5249 [mcp], BRAD285_6161 [mcp], BRAD285_7053 [mcp], BRAD285_2968 [mcp], BRAD285_5457 [mcp], BRAD285_5461 [mcp], BRAD285_7134 [mcp], BRAD285_3117 [mcp], BRAD285_6321 [mcp], BRAD285_0615 [mcp], BRAD285_4781 [mcp], BRAD285_4783 [mcp], BRAD285_4785 [mcp], BRAD285_4789 [mcp], BRAD285_0665 [mcp], BRAD285_0666 [mcp], BRAD285_3290 [mcp]) and BRAD285_4779 [aer]/BRAD285_3813 [aer] by demethylation.
- BRAD285_4779 [aer]/BRAD285_3813 [aer] activates the complex of cheW + cheA.
- protein of unknown function group activates the complex of cheW + cheA.
- cheY/BRAD285_7149 [cheY]/BRAD285_6037 [cheY] acts indirectly on the complex of fliN/BRAD285_3157 [fliN] + fliM + fliG.
- The complex of fliN/BRAD285_3157 [fliN] + fliM + fliG acts indirectly on the complex of BRAD285_4485 [motA] + Conserved hypothetical protein/BRAD285_4484 [motB].
- cheD activates protein of unknown function group and BRAD285_4779 [aer]/BRAD285_3813 [aer].
- cheR/BRAD285_5064 [cheBR] activates and inhibits protein of unknown function group and BRAD285_4779 [aer]/BRAD285_3813 [aer] by methylation.
- conserved hypothetical protein/cheZ inhibits cheY/BRAD285_7149 [cheY]/BRAD285_6037 [cheY] by dephosphorylation.
- BRAD285_5465 [cheX] inhibits cheY/BRAD285_7149 [cheY]/BRAD285_6037 [cheY] by dephosphorylation.
- fliN/BRAD285_3157 [fliN] inhibits cheY/BRAD285_7149 [cheY]/BRAD285_6037 [cheY] by dephosphorylation.
- D-Ribose activates putative sugar ABC transporter group (putative sugar ABC transporter, putative ABC transporter, RbsB, BRAD285_7292 [rbsB], BRAD285_2508 [rbsB], BRAD285_4977 [rbsB], BRAD285_5602 [rbsB]).
- Dipeptide activates dppA.

[Genes]
- BRAD285_6618: putative methyl-accepting chemotaxis protein [K03406]
- BRAD285_0886: putative methyl-accepting chemotaxis receptor/sensory transducer [K03406]
- BRAD285_3449: Putative methyl-accepting chemotaxis receptor/sensory transducer with PAS domain [K03406]
- BRAD285_2670: putative Methyl-accepting chemotaxis protein (MCP) [K03406]
- BRAD285_5909: putative methyl-accepting chemotaxis sensory transducer [K03406]
- BRAD285_0180: Putative Methyl-accepting chemotaxis sensory transducer with Pas/Pac sensor [K03406]
- BRAD285_7635: Putative Methyl-accepting chemotaxis protein with multiple PAS domains [K03406]
- BRAD285_0227: Putative methyl-accepting chemotaxis protein (chemoreceptor) [K03406]
- BRAD285_0255: conserved membrane protein of unknown function [K03406]
- BRAD285_5248: putative methyl-accepting chemotaxis receptor/sensory transducer precursor [K03406]
- BRAD285_5249: putative methyl-accepting chemotaxis receptor/sensory transducer precursor [K03406]
- protein of unknown function (BRAD285_0382): putative Methyl-accepting chemotaxis sensory transducer [K03406]
- BRAD285_6161: putative methyl-accepting chemotaxis protein [K03406]
- BRAD285_7053: Putative methyl-accepting chemotaxis receptor/sensory transducer [K03406]
- BRAD285_2968: putative methyl-accepting chemotaxis receptor/sensory transducer [K03406]
- BRAD285_5457: conserved protein of unknown function [K03406]
- BRAD285_5461: putative methyl-accepting chemotaxis protein (MCP) with multiple PAS domains [K03406]
- BRAD285_7134: Methyl-accepting chemotaxis protein (MCP) [K03406]
- BRAD285_3117: putative methyl-accepting chemotaxis protein (MCP) [K03406]
- BRAD285_6321: putative methyl-accepting chemotaxis sensory transducer with Pas/Pac sensor [K03406]
- BRAD285_0615: Putative methyl-accepting chemotaxis receptor/sensory transducer [K03406]
- BRAD285_4781: putative methyl-accepting chemotaxis protein; signal peptide [K03406]
- BRAD285_4783: putative methyl-accepting chemotaxis protein [K03406]
- BRAD285_4785: putative methyl-accepting chemotaxis protein [K03406]
- putative sensory transducer protein (BRAD285_4786): signal peptide [K03406]
- BRAD285_4789: putative methyl-accepting chemotaxis receptor/sensory transducer [K03406]
- BRAD285_0665: putative methyl-accepting chemotaxis protein [K03406]
- BRAD285_0666: Methyl-accepting chemotaxis sensory transducer precursor [K03406]
- BRAD285_3290: putative methyl-accepting chemotaxis receptor/sensory transducer [K03406]
- BRAD285_4779: putative sensory transducer protein [K03776]
- BRAD285_3813: putative methyl-accepting chemotaxis protein with PAS domain [K03776]
- BRAD285_7292: Putative ABC-type sugar transport system, periplasmic component [K10439]
- BRAD285_2508: putative ABC transporter (ribose binding protein); exported protein [K10439]
- BRAD285_4977: putative sugar (D-ribose) ABC transporter (periplasmic binding protein) [K10439]
- putative sugar ABC transporter (BRAD285_2466): ribose ABC transporter [K10439]
- putative ABC transporter (BRAD285_0892): periplasmic subunit, sugar-binding protein [K10439]
- BRAD285_5602: Putative sugar (D-ribose) ABC transporter (periplasmic binding protein) [K10439]
- RbsB (BRAD285_3212): D-ribose-binding periplasmic protein [K10439]
- dppA (BRAD285_5558): Periplasmic dipeptide transport protein precursor (Dipeptide-binding protein) (DBP) (ABC transporter) [K12368]
- cheA (BRAD285_5463): Chemotaxis protein cheA [K03407; EC 2.7.13.3]
- cheA (BRAD285_0969): Chemotaxis protein cheA [K03407; EC 2.7.13.3]
- cheA (BRAD285_7143): Chemotaxis protein cheA [K03407; EC 2.7.13.3]
- cheW (BRAD285_5462): Chemotaxis protein cheW [K03408]
- cheW (BRAD285_0970): Chemotaxis protein cheW [K03408]
- cheW (BRAD285_7142): Chemotaxis protein cheW [K03408]
- cheY (BRAD285_5464): Chemotaxis protein cheY [K03413]
- cheY (BRAD285_0971): Chemotaxis protein cheY [K03413]
- cheY (BRAD285_7141): Chemotaxis protein cheY [K03413]
- BRAD285_7149: putative response regulator receiver (CheY-like protein) [K03413]
- BRAD285_6037: putative Response regulator receiver (CheY-like protein) [K03413]
- conserved hypothetical protein (BRAD285_6085): putative Methyl-accepting chemotaxis protein [K03414]
- cheZ (BRAD285_5239): Protein phosphatase CheZ [K03414]
- BRAD285_5465: conserved protein of unknown function, putative anti-sigma factor antagonist [K03409]
- BRAD285_5068: chemotaxis protein-glutamate methylesterase [K03412; EC 3.1.1.61, 3.5.1.44]
- cheB (BRAD285_5458): Chemotaxis Response Regulator protein CheB-glutamate methylesterase [K03412; EC 3.1.1.61, 3.5.1.44]
- cheB (BRAD285_0972): Chemotaxis response regulator protein CheB-glutamate methylesterase [K03412; EC 3.1.1.61, 3.5.1.44]
- BRAD285_5064: putative chemotaxis protein methyltransferase [K13924; EC 2.1.1.80, 3.1.1.61]
- cheD (BRAD285_5459): Chemotaxis protein cheD [K03411; EC 3.5.1.44]
- cheR (BRAD285_5460): Chemotaxis protein methyltransferase [K00575; EC 2.1.1.80]
- cheR (BRAD285_0973): chemotaxis protein methyltransferase [K00575; EC 2.1.1.80]
- cheR (BRAD285_7140): Chemotaxis protein methyltransferase [K00575; EC 2.1.1.80]
- fliG (BRAD285_1028): Flagellar motor switch protein fliG [K02410]
- fliM (BRAD285_2204): Flagellar motor switch protein FliM [K02416]
- fliN (BRAD285_1026): flagellar motor switch protein [K02417]
- BRAD285_3157: conserved protein of unknown function [K02417]
- BRAD285_4485: putative chemotaxis protein MotA (Flagellar motor component) [K02556]
- BRAD285_4484: putative chemotaxis protein MotB [K02557]
- Conserved hypothetical protein (BRAD285_0631): putative Flagellar motor protein [K02557]
